A KEGG organism pathway
Organism: Streptococcus iniae YSFST01-82 (Prokaryotes > Bacteria > Bacilli > Streptococcus)
Projected from a reference pathway through KEGG orthologs, so not all of it need apply to this organism.

## Reactions
L-Tyrosine <=> 3-(4-Hydroxyphenyl)pyruvate. L-Tyrosine + 2-Oxoglutarate <=> 3-(4-Hydroxyphenyl)pyruvate + L-Glutamate (R00734, EC 2.6.1.9). Catalysed by histidinol-phosphate aminotransferase: SI82_06195.
Succinate semialdehyde => Succinate. Succinate semialdehyde + NAD+ + H2O <=> Succinate + NADH + H+ (R00713, EC 1.2.1.16). Catalysed by succinate-semialdehyde dehydrogenase / glutarate-semialdehyde dehydrogenase: SI82_04175.
Succinate semialdehyde => Succinate. Succinate semialdehyde + NADP+ + H2O <=> Succinate + NADPH + H+ (R00714, EC 1.2.1.16, 1.2.1.79). Catalysed by succinate-semialdehyde dehydrogenase / glutarate-semialdehyde dehydrogenase: SI82_04175.
3,4-Dihydroxyphenylethyleneglycol <=> 3,4-Dihydroxymandelaldehyde. 3,4-Dihydroxyphenylethyleneglycol + NAD+ <=> 3,4-Dihydroxymandelaldehyde + NADH + H+ (R04880, EC 1.1.1.1). Catalysed by acetaldehyde dehydrogenase / alcohol dehydrogenase: SI82_01345, SI82_00370; alcohol dehydrogenase, propanol-preferring: adhP (SI82_00705).

This pathway is Tyrosine metabolism - Streptococcus iniae YSFST01-82.
KEGG pathway siz00350
Class: Metabolism > Amino acid metabolism
